Treponema_bryantii_NK4A124_[TrebryNK4A124_FD]-draft (thh32/MiMiC2): 5-aminoimidazole ribonucleotide biosynthesis I
Organism: Treponema bryantii NK4A124
4 reactions and 4 genes.

1. 5-phosphoribosylamine:diphosphate phospho-alpha-D-ribosyltransferase (glutamate-amidating), EC 2.4.2.14
   H2O + L-Glutamine + PRPP -> H+ + L-Glutamate + PPi + 5-Phosphoribosylamine  (cytosol)
   Genes: scaffold00010_22480_20984

2. 5-Phospho-D-ribosylamine:glycine ligase (ADP-forming), EC 6.3.4.13, 6.3.1.3
   ATP + Glycine + 5-Phosphoribosylamine -> H+ + ADP + Phosphate + GAR  (cytosol)
   Genes: scaffold00011_123563_122253

3. 10-Formyltetrahydrofolate:5'-phosphoribosylglycinamide formyltransferase, EC 2.1.2.2
   10-Formyltetrahydrofolate + GAR <-> H+ + Tetrahydrofolate + N-Formyl-GAR  (cytosol)
   Genes: scaffold00001_321721_323088

4. 2-(Formamido)-N1-(5-phosphoribosyl)acetamidine cyclo-ligase (ADP-forming), EC 6.3.3.1
   ATP + 5'-Phosphoribosylformylglycinamidine -> H+ + ADP + Phosphate + AIR  (cytosol)
   Genes: scaffold00017_46200_45196

Genes: scaffold00010_22480_20984, scaffold00011_123563_122253, scaffold00017_46200_45196, scaffold00001_321721_323088